Cofactor and Prosthetic Group Biosynthesis in Borreliella garinii
Subsystem of KBase model GCF_001922545.1, a genome-scale metabolic model of Borreliella garinii. It holds 5 reactions.
The model file names no subsystems; reactions are grouped by the subsystem or pathway that their identifiers have in BiGG, VMH, KEGG or MetaCyc, so a group may be only a fragment of its pathway.

1. thiazole phosphate synthesis
   ATP + L-Tyrosine + L-Cysteine + 1-deoxy-D-xylulose5-phosphate → H2O + CO2 + PPi + AMP + L-Alanine + 2 H+ + 4-Methyl-5--2-phosphoethyl-thiazole + 4-Hydroxy-benzylalcohol  (cytosol)

2. S-adenosylmethione:2-demethylmenaquinone methyltransferase
   S-Adenosyl-L-methionine + 2-Demethylmenaquinone 8 → S-Adenosyl-homocysteine + H+ + Menaquinone 8  (cytosol)

3. protoporphyrinogen oxidase (anaerobic), EC 1.3.3.4
   3 Fumarate + ProtoporphyrinogenIX → 3 Succinate + Protoporphyrin  (cytosol)

4. 4-amino-2-methyl-5-phosphomethylpyrimidine synthetase
   H2O + NAD + AIR → NADH + 2 Formate + 4 H+ + 4-Amino-5-phosphomethyl-2-methylpyrimidine  (cytosol)

5. 2-Methyl-4-amino-5-hydroxymethylpyrimidine diphosphatase
   Phosphate + 2 H+ + 4-Amino-5-phosphomethyl-2-methylpyrimidine → H2O + 4-Amino-2-methyl-5-diphosphomethylpyrimidine  (cytosol)